Aminobenzoate degradation in Listeria monocytogenes serotype 4b (strain CLIP80459)
Subsystem of Path2Models BMID000000141847, a genome-scale metabolic model of Listeria monocytogenes serotype 4b (strain CLIP80459). It holds 8 reactions and 6 genes.
The model assigns no subsystems; reactions are grouped by the KEGG pathway of their KEGG reaction, so a group may be only a fragment of its pathway. Arrows are two-way because the pipeline did not curate directions.

1. 4-Nitrophenyl phosphate phosphohydrolase, EC 3.1.3.1, 3.1.3.2, 3.1.3.41
   H2O + 4-nitrophenyl phosphate ⇌ H(+) + 4-nitrophenolate + phosphate  (intracellular)
   Genes: Lm4b_02373
   KEGG R03024

2. R05548, EC 3.1.8.1
   H2O + paraoxon ⇌ 2 H(+) + diethylphosphate + 4-nitrophenolate  (intracellular)
   Genes: MetaCyc_GJF9_3872_MONOMER
   KEGG R05548

3. R05486
   H2O + diethylthiophosphate ⇌ H(+) + diethylphosphate + hydrogen sulfide  (intracellular)
   KEGG R05486

4. R05421, EC 3.1.8.1
   H2O + parathion ⇌ 2 H(+) + diethylthiophosphate + 4-nitrophenolate  (intracellular)
   Genes: MetaCyc_GJF9_3872_MONOMER
   KEGG R05421

5. Benzoyl phosphate phosphohydrolase, EC 3.6.1.7
   H2O + Benzoyl phosphate ⇌ 2 H(+) + benzoate + phosphate  (intracellular)
   Genes: Lm4b_01390
   KEGG R01421

6. Acylamide aminohydrolase, EC 3.5.1.13, 3.5.1.4, 3.5.5.1
   H2O + benzamide ⇌ NH4(+) + benzoate  (intracellular)
   Genes: Lm4b_00865 or Lm4b_02570
   KEGG R05590

7. R07833, EC 2.3.1.-
   CoA + 3-hydroxy-5- oxohexanoyl-CoA ⇌ acetyl-CoA(4-) + (S)-3-hydroxybutanoyl-CoA(4-)  (intracellular)
   Genes: Lm4b_00451
   KEGG R07833

8. (S)-3-Hydroxybutanoyl-CoA hydro-lyase, EC 4.2.1.-, 4.2.1.116, 4.2.1.17, 4.2.1.55
   H2O + crotonoyl-CoA(4-) ⇌ (S)-3-hydroxybutanoyl-CoA(4-)  (intracellular)
   KEGG R03026

Genes: Lm4b_02373, Lm4b_01390, Lm4b_00865, Lm4b_02570, Lm4b_00451, MetaCyc_GJF9_3872_MONOMER